NAD metabolism in Bifidobacterium catenulatum DSM 16992
Subsystem of AGORA 1.03 Bifidobacterium catenulatum DSM 16992, a genome-scale metabolic model of Bifidobacterium catenulatum DSM 16992. It holds 15 reactions and 11 genes.

1. L-aspartate oxidase (ASPO1), EC 1.4.3.16, 1.4.3.2
   L-aspartate(1-) + H2O + O2 -> Hydrogen peroxide + Ammonium + Oxaloacetate  (cytosol)
   Genes: 566552.4.peg.411

2. L-aspartate oxidase (ASPO5), EC 1.5.99
   L-aspartate(1-) + Fumarate -> H+ + Iminoaspartate + Succinate  (cytosol)

3. quinolinate synthase (QULNS), EC 2.5.1.72
   Dihydroxyacetone phosphate + Iminoaspartate -> 2 H2O + phosphate + quinolinate(2-)  (cytosol)
   Genes: 566552.4.peg.410

4. Nicotinate-Nucleotide Diphosphorylase (Carboxylating) (NNDPR), EC 2.4.2.19
   2 H+ + 5-Phospho-alpha-D-ribose 1-diphosphate + quinolinate(2-) -> CO2 + Nicotinate D-ribonucleotide + Diphosphate  (cytosol)
   Genes: 566552.4.peg.412

5. Nicotinate-Nucleotide Adenylyltransferase (NNATr), EC 2.7.7.1, 2.7.7.18
   ATP + H+ + Nicotinate D-ribonucleotide -> Deamino-NAD+ + Diphosphate  (cytosol)
   Genes: 566552.4.peg.591

6. NAD synthase (nh3) (NADS1), EC 6.3.1.5, 6.3.5.1
   ATP + Deamino-NAD+ + Ammonium -> AMP + H+ + NAD+ + Diphosphate  (cytosol)
   Genes: 566552.4.peg.487

7. NAD Synthase (Glutamine-Hydrolysing) (NADS2), EC 6.3.5.1
   ATP + Deamino-NAD+ + L-glutamine + H2O -> AMP + L-glutamate(1-) + H+ + NAD+ + Diphosphate  (cytosol)
   Genes: 566552.4.peg.487

8. L-aspartate oxidase (ASPO6), EC 1.4.3.16
   L-aspartate(1-) + O2 -> Hydrogen peroxide + H+ + Iminoaspartate  (cytosol)
   Genes: 566552.4.peg.411

9. L-aspartate oxidase (ASPO7)
   L-aspartate(1-) + FMN -> Reduced FMN + H+ + Iminoaspartate  (cytosol)
   Genes: 566552.4.peg.411

10. NAD Kinase (NADK), EC 2.7.1.23
   ATP + NAD+ -> ADP + H+ + NADP+  (cytosol)
   Genes: 566552.4.peg.568

11. NAD kinase (dTTP) (NADK2), EC 2.7.1.23
   dTTP + NAD+ -> dTDP + H+ + NADP+  (cytosol)
   Genes: 566552.4.peg.568

12. nicotinamidase (NNAM), EC 3.5.1.19
   H2O + Nicotinamide -> Nicotinate + Ammonium  (cytosol)
   Genes: 566552.4.peg.671

13. NAPRTase (NAPRT), EC 2.4.2.11
   H+ + Nicotinate + 5-Phospho-alpha-D-ribose 1-diphosphate -> Nicotinate D-ribonucleotide + Diphosphate  (cytosol)
   Genes: 566552.4.peg.1440

14. NAD(P) transhydrogenase (B-specific) (THD1)
   NAD+ + NADPH <-> NADH + NADP+  (cytosol)
   Genes: 566552.4.peg.818 and 566552.4.peg.819 and 566552.4.peg.820

15. NAD(P) transhydrogenase (THD2), EC 1.6.1.1
   2 H+ [extracellular space] + NADH [cytosol] + NADP+ [cytosol] -> 2 H+ [cytosol] + NAD+ [cytosol] + NADPH [cytosol]
   Genes: 566552.4.peg.818 and 566552.4.peg.819 and 566552.4.peg.820

Genes: 566552.4.peg.411, 566552.4.peg.568, 566552.4.peg.487, 566552.4.peg.1440, 566552.4.peg.671, 566552.4.peg.591, 566552.4.peg.412, 566552.4.peg.410, 566552.4.peg.818, 566552.4.peg.819, 566552.4.peg.820